Lactobacillus iners DSM 13335 (Tjmoutinho/Lactobacillus): Glutathione metabolism
Organism: Lactobacillus iners DSM 13335
3 reactions and 3 genes.
The model file names no subsystems; reactions are grouped by the subsystem or pathway that their identifiers have in BiGG, VMH, KEGG or MetaCyc, so a group may be only a fragment of its pathway.

reaction | equation | compartment | EC | gene rule | PMID
rxn00650_c: L-cysteinylglycine dipeptidase | H2O + Cys-Gly ⇌ Glycine + L-Cysteine | cytosol | 3.4.11.1, 3.4.11.2, 3.4.11.23 | 525328_._4_._peg_._970 or 525328_._4_._peg_._266 | -
rxn00350_c: glutathione gamma-glutamylaminopeptidase | L-Glutamate + Cys-Gly → H2O + GSH | cytosol | 2.3.2.2, 3.4.19.13 | - | -
rxn06060_c: Thiosulfate:thiol sulfurtransferase | 2 GSH + H2S2O3 ⇌ H+ + Sulfite + Oxidized glutathione + H2S | cytosol | 2.8.1.3 | 525328_._4_._peg_._257 | -